A KEGG organism pathway
Organism: Acinetobacter sp. P1332 (Prokaryotes > Bacteria > other Gammaproteobacteria > Acinetobacter)
Genes are placed on KEGG's reference pathway by orthology. The organism may not use every step.
Only part of this genome's gene assignments is listed here.

[Reaction sequence 1]
1. L-Glutamate => gamma-L-Glutamyl-L-cysteine. ATP + L-Glutamate + L-Cysteine <=> ADP + Orthophosphate + gamma-L-Glutamyl-L-cysteine (R00894, EC 6.3.2.2). Catalysed by glutamate---cysteine ligase: gshA (ACFN7Z_00475).
2. gamma-L-Glutamyl-L-cysteine => Glutathione. ATP + gamma-L-Glutamyl-L-cysteine + Glycine <=> ADP + Orthophosphate + Glutathione (R00497, EC 6.3.2.3). Catalysed by glutathione synthase: gshB (ACFN7Z_00630).

[Further reactions]
Cys-Gly => Glycine + L-Cysteine. Cys-Gly + H2O <=> L-Cysteine + Glycine (R00899, EC 3.4.11.2). Catalysed by aminopeptidase N: pepN (ACFN7Z_07625).
R-S-Cysteinylglycine => S-Substituted L-cysteine + Glycine. R-S-Cysteinylglycine + H2O <=> S-Substituted L-cysteine + Glycine (R04951, EC 3.4.11.2). Catalysed by aminopeptidase N: pepN.
NADP+ => NADPH. Isocitrate + NADP+ <=> 2-Oxoglutarate + CO2 + NADPH + H+ (R00267, EC 1.1.1.42). Catalysed by isocitrate dehydrogenase: icd (ACFN7Z_07140).

This pathway is Glutathione metabolism - Acinetobacter sp. P1332.
KEGG pathway acpz00480
Class: Metabolism > Metabolism of other amino acids

[Modules complete in this genome]
Glutathione biosynthesis, glutamate => glutathione (M00118)
